EMBL GEMs Enterococcus mundtii QU 25 QU25: Amino Acid Metabolism
Organism: Enterococcus mundtii QU 25 QU25
3 reactions and 2 genes.
The model file names no subsystems; reactions are grouped by the subsystem or pathway that their identifiers have in BiGG, VMH, KEGG or MetaCyc, so a group may be only a fragment of its pathway.

reaction | equation | compartment | EC | gene rule | PMID
L-alanine dehydrogenase | L-Alanine + H2O + Nicotinamide adenine dinucleotide => H+ + Nicotinamide adenine dinucleotide - reduced + Ammonium + Pyruvate | cytosol | 1.4.1.1 | WP_023520329.1 | -
Pyridoxal-5-phosphate synthase | Glyceraldehyde 3-phosphate + L-Glutamine + Alpha-D-Ribose 5-phosphate => L-Glutamate + H+ + 3 H2O + Phosphate + Pyridoxal 5'-phosphate | cytosol | - | - | -
Ornithine transacetylase | N2-Acetyl-L-ornithine + L-Glutamate <=> N-Acetyl-L-glutamate + Ornithine | cytosol | 2.3.1.35 | EM4838_RS01205 [WP_023519101_1] | -

Genes: WP_023520329.1, EM4838_RS01205